Cardiolipin Biosynthesis CL(16:0/16:0/i-18:0/i-22:0) (SMP0664081)

Organism: Rattus norvegicus
Category: Metabolite Pathway / Metabolic
Propagated by homology from SMP0223566

Description
Cardiolipin (CL) is an important component of the inner mitochondrial membrane where it constitutes about 20% of the total lipid composition. It is essential for the optimal function of numerous enzymes that are involved in mitochondrial energy metabolism (Wikipedia). Cardiolipin biosynthesis occurs mainly in the mitochondria, but there also exists an alternative synthesis route for CDP-diacylglycerol that takes place in the endoplasmic reticulum. This second route may supplement this pathway. All membrane-localized enzymes are coloured dark green in the image. First, dihydroxyacetone phosphate (or glycerone phosphate) from glycolysis is used by the cytosolic enzyme glycerol-3-phosphate dehydrogenase [NAD(+)] to synthesize sn-glycerol 3-phosphate. Second, the mitochondrial outer membrane enzyme glycerol-3-phosphate acyltransferase esterifies an acyl-group to the sn-1 position of sn-glycerol 3-phosphate to form 1-acyl-sn-glycerol 3-phosphate (lysophosphatidic acid or LPA). Third, the enzyme 1-acyl-sn-glycerol-3-phosphate acyltransferase converts LPA into phosphatidic acid (PA or 1,2-diacyl-sn-glycerol 3-phosphate) by esterifying an acyl-group to the sn-2 position of the glycerol backbone. PA is then transferred to the inner mitochondrial membrane to continue cardiolipin synthesis. Fourth, magnesium-dependent phosphatidate cytidylyltransferase catalyzes the conversion of PA into CDP-diacylglycerol. Fifth, CDP-diacylglycerol--glycerol-3-phosphate 3-phosphatidyltransferase synthesizes phosphatidylglycerophosphate (PGP). Sixth, phosphatidylglycerophosphatase and protein-tyrosine phosphatase dephosphorylates PGP to form phosphatidylglycerol (PG). Last, cardiolipin synthase catalyzes the synthesis of cardiolipin by transferring a phosphatidyl group from a second CDP-diacylglycerol to PG. It requires a divalent metal cation cofactor.

References
PMID 15057822, PMID 22673903, PMID 15489334, PMID 15632090